tRNA Charging in an organism or community that the file does not name
Subsystem of ic_1306 (pascalaldo/bigg_models_data), a genome-scale metabolic model of an organism or community that the file does not name. It holds 20 reactions and 20 genes.

reaction | equation | compartment | EC | gene rule | PMID
Arginyl-tRNA synthetase | tRNA(Arg) + L-Arginine + ATP → AMP + L-Arginyl-tRNA(Arg) + Diphosphate | cytosol | 6.1.1.19 | c2291 | -
Asparaginyl-tRNA synthetase | L-Asparagine + tRNA(Asn) + ATP → AMP + L-Asparaginyl-tRNA(Asn) + Diphosphate | cytosol | 6.1.1.22 | c1072 | -
Aspartyl-tRNA synthetase | tRNA(Asp) + L-Aspartate + ATP → AMP + Diphosphate + L-Aspartyl-tRNA(Asp) | cytosol | 6.1.1.12, 6.1.1.23 | c2280 | -
Cysteinyl-tRNA synthetase | ATP + tRNA(Cys) + L-Cysteine → AMP + Diphosphate + L-Cysteinyl-tRNA(Cys) | cytosol | 6.1.1.15, 6.1.1.16 | c0642 | -
Glutaminyl-tRNA synthetase | tRNA(Gln) + L-Glutamine + ATP → AMP + L-Glutaminyl-tRNA(Gln) + Diphosphate | cytosol | 6.1.1.18 | c0766 | -
Glycyl-tRNA synthetase | tRNA(Gly) + ATP + Glycine → AMP + Diphosphate + Glycyl-tRNA(Gly) | cytosol | 6.1.1.14 | c4378 and c4379 | -
Histidyl-tRNA synthetase | L-Histidine + tRNA(His) + ATP → L-Histidyl-tRNA(His) + AMP + Diphosphate | cytosol | 6.1.1.21 | c3036 | -
Isoleucyl-tRNA synthetase | tRNA(Ile) + ATP + L-Isoleucine → AMP + L-Isoleucyl-tRNA(Ile) + Diphosphate | cytosol | 6.1.1.5 | c0030 | -
Leucyl-tRNA synthetase | L-Leucine + tRNA(Leu) + ATP → AMP + Diphosphate + L-Leucyl-tRNA(Leu) | cytosol | 6.1.1.4 | c0733 | -
Lysyl-tRNA synthetase | tRNA(Lys) + L-Lysine + ATP → AMP + L-Lysine-tRNA (Lys) + Diphosphate | cytosol | 6.1.1.6 | c3469 | -
Methionyl-tRNA synthetase | tRNA(Met) + ATP + L-Methionine → AMP + L-Methionyl-tRNA (Met) + Diphosphate | cytosol | 6.1.1.10 | c2642 | -
Methionyl-tRNA formyltransferase | 10-Formyltetrahydrofolate + L-Methionyl-tRNA (Met) → 5,6,7,8-Tetrahydrofolate + N-Formylmethionyl-tRNA + H+ | cytosol | 2.1.2.9 | c4048 | -
Prolyl-tRNA synthetase | ATP + tRNA(Pro) + L-Proline → AMP + L-Prolyl-tRNA(Pro) + Diphosphate | cytosol | 6.1.1.15 | c0235 | -
Seryl-tRNA synthetase | tRNA(Ser) + L-Serine + ATP → AMP + Diphosphate + L-Seryl-tRNA(Ser) | cytosol | 6.1.1.11 | c1030 | -
Seryl-tRNA synthetase (selenocystein) | tRNA(SeCys) + L-Serine + ATP → AMP + Diphosphate + L-Seryl-tRNA(Sec) | cytosol | 6.1.1.11 | c1030 | -
selenocysteine synthase | Selenophosphate + L-Seryl-tRNA(Sec) → Phosphate + H+ + L-Selenocysteinyl-tRNA(Sec) | cytosol | 2.9.1.1 | c4412 | -
Threonyl-tRNA synthetase | tRNA(Thr) + ATP + L-Threonine → Diphosphate + AMP + L-Threonyl-tRNA(Thr) | cytosol | 6.1.1.3 | c2116 | -
Tryptophanyl-tRNA synthetase | tRNA(Trp) + ATP + L-Tryptophan → AMP + L-Tryptophanyl-tRNA(Trp) + Diphosphate | cytosol | 6.1.1.2 | c4154 | -
tyrosyl-tRNA synthetase | L-Tyrosine + tRNA(Tyr) + ATP → AMP + L-Tyrosyl-tRNA(Tyr) + Diphosphate | cytosol | 6.1.1.1 | c2029 | -
Valyl-tRNA synthetase | tRNA(Val) + L-Valine + ATP → AMP + L-Valyl-tRNA(Val) + Diphosphate | cytosol | 6.1.1.9 | c5358 | -

Genes: c2291, c1072, c2280, c0642, c4048, c0766, c4378, c4379, c3036, c0030, c0733, c3469, c2642, c0235, c4412, c1030, c2116, c4154, c2029, c5358